iYali4_cobra (edkerk/YarrowiaLipolytica-GEM): Exchange and demand reactions
Organism: Yarrowia lipolytica CLIB122
3 reactions.

Boundary reactions, extracellular, leaves the system: isocitrate; erythritol; D-mannitol.